One subsystem of AGORA2 Bacillus subtilis subsp subtilis str NCIB 3610, a genome-scale metabolic model of Bacillus subtilis subsp subtilis str NCIB 3610, version 2.01: 15 reactions and 14 genes.

- L-aspartate + H2O + O2 => Hydrogen peroxide + Ammonium + Oxaloacetate in the cytosol. L-aspartate oxidase (EC 1.4.3.16), encoded by BS3610_RS15915.
- L-aspartate + Fumarate => H+ + Iminoaspartate + Succinate in the cytosol. L-aspartate oxidase (EC 1.4.3.16), no gene assigned.
- Dihydroxyacetone phosphate + Iminoaspartate => 2 H2O + phosphate + quinolinate(2-) in the cytosol. quinolinate synthase (EC 4.1.99.-), encoded by 535026.3.2969.peg.
- 2 H+ + 5-Phospho-alpha-D-ribose 1-diphosphate + quinolinate(2-) => CO2 + Nicotinate D-ribonucleotide + Diphosphate in the cytosol. Nicotinate-Nucleotide Diphosphorylase (Carboxylating) (EC 2.4.2.19), encoded by 535026.3.2970.peg.
- ATP + H+ + Nicotinate D-ribonucleotide => Deamino-NAD+ + Diphosphate in the cytosol. Nicotinate-Nucleotide Adenylyltransferase (EC 2.7.7.1, 2.7.7.18), encoded by 535026.3.2733.peg.
- ATP + Deamino-NAD+ + Ammonium => AMP + H+ + NAD+ + Diphosphate in the cytosol. NAD synthase (nh3) (EC 6.3.1.5, 6.3.5.1), encoded by 535026.3.334.peg.
- 5,6-Dimethylbenzimidazole + Nicotinate D-ribonucleotide => N1-(5-Phospho-alpha-D-ribosyl)-5,6-dimethylbenzimidazole + H+ + Nicotinate in the cytosol. Nicotinate-nucleotide dimethylbenzimidazole phosphoribosyltransferase (EC 2.4.2.21), no gene assigned.
- H+ + Nicotinate + 5-Phospho-alpha-D-ribose 1-diphosphate => Nicotinate D-ribonucleotide + Diphosphate in the cytosol. NAPRTase (EC 2.4.2.11), encoded by BS3610_RS18040.
- H2O + Nicotinate D-ribonucleotide => Nicotinate D-ribonucleoside + phosphate in the cytosol. Nicotinate D-Ribonucleotide Phosphohydrolase (EC 3.1.3.-, 3.1.3.5), encoded by BS3610_RS05945 or BS3610_RS05150.
- H+ + Nicotinate + alpha-D-Ribose 1-phosphate <=> Nicotinate D-ribonucleoside + phosphate in the cytosol. nucleotide phosphatase (EC 2.4.2.1), encoded by BS3610_RS13600 or BS3610_RS11580 or BS3610_RS01810.
- L-aspartate + O2 => Hydrogen peroxide + H+ + Iminoaspartate in the cytosol. L-aspartate oxidase (EC 1.4.3.16), encoded by 535026.3.2971.peg.
- ATP + NAD+ => ADP + H+ + NADP+ in the cytosol. NAD Kinase (EC 2.7.1.23), encoded by BS3610_RS07215.
- dTTP + NAD+ => dTDP + H+ + NADP+ in the cytosol. NAD kinase (dTTP) (EC 2.7.1.23), encoded by BS3610_RS07215.
- phosphate + N-Ribosylnicotinamide <=> H+ + Nicotinamide + alpha-D-Ribose 1-phosphate in the cytosol. Purine-Nucleoside Phosphorylase (EC 2.4.2.-, 2.4.2.1), encoded by (BS3610_RS13600 or BS3610_RS11580 or BS3610_RS01810) or BS3610_RS13600.
- H2O + Nicotinamide => Nicotinate + Ammonium in the cytosol. nicotinamidase (EC 3.5.1.19), encoded by BS3610_RS18045.

Genes: BS3610_RS15915, 535026.3.2971.peg, BS3610_RS07215, 535026.3.334.peg, BS3610_RS18040, BS3610_RS18045, 535026.3.2733.peg, 535026.3.2970.peg, BS3610_RS13600, BS3610_RS11580, BS3610_RS01810, BS3610_RS05945, BS3610_RS05150, 535026.3.2969.peg

Subsystem: NAD metabolism